Butanoate metabolism in Bacillus thuringiensis serovar pakistani str T13001
Subsystem of AGORA2 Bacillus thuringiensis serovar pakistani str T13001, a genome-scale metabolic model of Bacillus thuringiensis serovar pakistani str T13001, version 2.01. It holds 13 reactions and 20 genes.

1. Acetyl-CoA:acetoacetyl-CoA transferase, reversible (ACACCTr), EC 2.8.3.8
   Acetoacetyl-CoA + Acetate ⇌ Acetoacetate + Acetyl-CoA  (cytosol)
   Genes: BTHUR0005_RS10360 and BTHUR0005_RS10365
   MetaNetX MNXR340

2. (R)-3-Hydroxybutanoate:NAD+ oxidoreductase (BDH), EC 1.1.1.30
   (R)-3-hydroxybutyrate + NAD+ ⇌ Acetoacetate + H+ + NADH  (cytosol)
   Genes: BTHUR0005_RS19520
   MetaNetX MNXR943

3. acetoin dehydrogenase complex (ACTNDH), EC 2.3.1.190
   (R)-Acetoin + CoA + NAD+ ⇌ Acetaldehyde + Acetyl-CoA + H+ + NADH  (cytosol)
   Genes: BTHUR0005_RS12880 and BTHUR0005_RS12875 and BTHUR0005_RS12890 and BTHUR0005_RS12885
   MetaNetX MNXR9077

4. Acetyl-CoA:butyrate-CoA transferase, reversible (BUTCTr), EC 2.8.3.8
   Acetate + Butanoyl-CoA ⇌ Acetyl-CoA + Butyrate  (cytosol)
   Genes: BTHUR0005_RS10365 and BTHUR0005_RS10360
   MetaNetX MNXR980

5. Butyrate kinase, reversible (BUTKr), EC 2.7.2.7
   ATP + Butyrate ⇌ ADP + Butanoyl phosphate  (cytosol)
   Genes: BTHUR0005_RS19895
   MetaNetX MNXR6040

6. acetolactate decarboxylase (ACLDC), EC 4.1.1.5
   (S)-2-Acetolactate + H+ → (R)-Acetoin + CO2  (cytosol)
   Genes: BTHUR0005_RS04360
   MetaNetX MNXR79588

7. R R butanediol dehydrogenase (BTDD_RR), EC 1.1.1.4
   R R 2 3 Butanediol + NAD+ ⇌ (R)-Acetoin + H+ + NADH  (cytosol)
   Genes: BTHUR0005_RS03350
   MetaNetX MNXR79587

8. acyl-CoA dehydrogenase (hexanoyl-CoA) (ACOAD2), EC 1.3.8.1
   H+ + trans-Hex-2-enoyl-CoA + NADH ⇌ Hexanoyl-CoA (n-C6:0CoA) + NAD+  (cytosol)
   Genes: BTHUR0005_RS04530
   MetaNetX MNXR413

9. Hydroxymethylglutaryl-CoA lyase (HMGL), EC 4.1.3.4
   Hydroxymethylglutaryl-CoA → Acetoacetate + Acetyl-CoA  (cytosol)
   Genes: BTHUR0005_RS11810
   MetaNetX MNXR2984

10. acetoacetyl-CoA reductase reversible (PHPB2i)
   Acetoacetyl-CoA + H+ + NADPH → (S)-3-hydroxybutanoyl-CoA(4-) + NADP+  (cytosol)
   Genes: BTHUR0005_RS13920 or BTHUR0005_RS25770

11. (S,S)-Butane-2,3-diol:NAD+ oxidoreductase (SBTDOX), EC 1.1.1.76
   (S,S)-2,3-Butanediol + NAD+ ⇌ (S)-Acetoin + H+ + NADH  (cytosol)
   Genes: BTHUR0005_RS03350
   MetaNetX MNXR7182

12. acyl-CoA dehydrogenase (butanoyl-CoA) (ACOAD1), EC 1.3.8.1
   crotonoyl-CoA(4-) + H+ + NADH ⇌ Butanoyl-CoA + NAD+  (cytosol)
   Genes: BTHUR0005_RS04530 or (BTHUR0005_RS14230 or BTHUR0005_RS23935 or BTHUR0005_RS25765 or BTHUR0005_RS25760 or BTHUR0005_RS10960)
   MetaNetX MNXR410

13. acyl-CoA dehydrogenase (butanoyl-CoA) (ACOAD1fi)
   Butanoyl-CoA + FAD → crotonoyl-CoA(4-) + FADH2  (cytosol)
   Genes: BTHUR0005_RS11795

Genes: BTHUR0005_RS10360, BTHUR0005_RS10365, BTHUR0005_RS04360, BTHUR0005_RS04530, BTHUR0005_RS14230, BTHUR0005_RS23935, BTHUR0005_RS25765, BTHUR0005_RS25760, BTHUR0005_RS10960, BTHUR0005_RS11795, BTHUR0005_RS12880, BTHUR0005_RS12875, BTHUR0005_RS12890, BTHUR0005_RS12885, BTHUR0005_RS19520, BTHUR0005_RS03350, BTHUR0005_RS19895, BTHUR0005_RS11810, BTHUR0005_RS13920, BTHUR0005_RS25770